Selenocompound metabolism - Streptococcus pneumoniae AP200 (serotype 11A)
KEGG pathway snp00450
Organism: Streptococcus pneumoniae AP200 (serotype 11A) (Prokaryotes > Bacteria > Bacilli > Streptococcus)
Genes are placed on KEGG's reference pathway by orthology. The organism may not use every step.
Class: Metabolism > Metabolism of other amino acids

Reactions
* L-Selenocysteine => L-Alanine + Hydrogen selenide. L-Selenocysteine + Reduced acceptor <=> Hydrogen selenide + L-Alanine + Acceptor (R03599, EC 4.4.1.16). Catalysed by cysteine desulfurase / selenocysteine lyase: SPAP_0840.
* L-Selenocysteine => L-Selenocystathionine. O-Phosphorylhomoserine + L-Selenocysteine <=> L-Selenocystathionine + Orthophosphate (R04944, EC 2.5.1.48). Catalysed by cystathionine gamma-synthase: SPAP_1547.
* L-Selenocystathionine => Selenohomocysteine. L-Selenocystathionine + H2O <=> Selenohomocysteine + Ammonia + Pyruvate (R04941, EC 4.4.1.13). Catalysed by cysteine-S-conjugate beta-lyase: SPAP_1546.
* Selenohomocysteine => L-Selenomethionine. Selenohomocysteine + 5-Methyltetrahydropteroyltri-L-glutamate <=> L-Selenomethionine + Tetrahydropteroyltri-L-glutamate (R09365, EC 2.1.1.14). Catalysed by 5-methyltetrahydropteroyltriglutamate--homocysteine methyltransferase: SPAP_0577.
* L-Selenomethionine => Selenomethionyl-tRNA(Met). ATP + L-Selenomethionine + tRNA(Met) <=> AMP + Diphosphate + Selenomethionyl-tRNA(Met) (R04773, EC 6.1.1.10). Catalysed by methionyl-tRNA synthetase: SPAP_0763.
* L-Selenocysteine => L-Selenocystathionine. O-Succinyl-L-homoserine + L-Selenocysteine <=> L-Selenocystathionine + Succinate (R04946, EC 2.5.1.48). Catalysed by cystathionine gamma-synthase: SPAP_1547.
* Selenite => Hydrogen selenide. Hydrogen selenide + 3 NADP+ + 3 H2O <=> Selenite + 3 NADPH + 5 H+ (R03596, EC 1.8.1.9). Catalysed by thioredoxin reductase (NADPH): SPAP_1486.
* Methylselenic acid => Methaneselenol. 2 NADPH + 2 H+ + Methylselenic acid <=> 2 NADP+ + 2 H2O + Methaneselenol (R09372, EC 1.8.1.9). Catalysed by thioredoxin reductase (NADPH): SPAP_1486.
